One subsystem of AGORA2 Shigella sonnei Ss046, a genome-scale metabolic model of Shigella sonnei Ss046, version 2.01: 15 reactions and 16 genes.

- D-ribulose 5-phosphate(2-) → 3,4-dihydroxy-2-butanone 4-phosphate + Formate + H+ in the cytosol. 3,4-Dihydroxy-2-butanone-4-phosphate synthase (EC 4.1.99.12), encoded by 300269.12.3775_6.peg. MetaNetX MNXR26412.
- 4-(1-D-Ribitylamino)-5-aminouracil + 3,4-dihydroxy-2-butanone 4-phosphate → 6,7-Dimethyl-8-(1-D-ribityl)lumazine + 2 H2O + phosphate in the cytosol. riboflavin synthase (EC 2.5.1.9), encoded by 300269.12.448_8.peg. MetaNetX MNXR82301.
- 2 6,7-Dimethyl-8-(1-D-ribityl)lumazine → 4-(1-D-Ribitylamino)-5-aminouracil + Riboflavin in the cytosol. riboflavin synthase (EC 2.5.1.9), encoded by 300269.12.1785_10.peg. MetaNetX MNXR84099.
- ATP + Riboflavin → ADP + FMN + H+ in the cytosol. Riboflavin Kinase (EC 2.7.1.26), encoded by 300269.12.37_19_17.peg. KEGG R00549; MetaNetX MNXR103429.
- ATP + FMN + H+ → FAD + Diphosphate in the cytosol. FMN Adenylyltransferase (EC 2.7.7.2), encoded by 300269.12.37_19_17.peg. Rhea 17240; KEGG R00161; MetaNetX MNXR95501.
- FMN + H+ + NADH → Reduced FMN + NAD+ in the cytosol. FMN reductase (EC 1.5.1.29), encoded by g.720.peg.412. MetaNetX MNXR69003.
- 4 Fe2+ + 4 H+ + O2 → 4 Fe3+ + 2 H2O in the cytosol. Ferroxidase (EC 1.16.3.1), encoded by g.720.peg.5594. MetaNetX MNXR2250.
- GTP + 3 H2O → 2,5-Diamino-6-hydroxy-4-(5-phosphoribosylamino)-pyrimidine + Formate + 2 H+ + Diphosphate in the cytosol. GTP cyclohydrolase II (EC 3.5.4.25), encoded by 300269.12.2250.peg. MetaNetX MNXR2835.
- 2,5-Diamino-6-hydroxy-4-(5-phosphoribosylamino)-pyrimidine + H2O + H+ → 5-Amino-6-(5-phosphoribosylamino)uracil + Ammonium in the cytosol. diaminohydroxyphosphoribosylaminopyrimidine deaminase (EC 3.5.4.26), encoded by (g.720.peg.3996 and g.720.peg.3996) or g.720.peg.2477. MetaNetX MNXR82287.
- 5-Amino-6-(5-phosphoribosylamino)uracil + H+ + NADPH → 5-Amino-6-(5-phosphoribitylamino)uracil + NADP+ in the cytosol. 5-amino-6-(5-phosphoribosylamino)uracil reductase (EC 1.1.1.193), encoded by 300269.12.447_2_5.peg. MetaNetX MNXR745.
- 5-Amino-6-(5-phosphoribitylamino)uracil + H2O → 4-(1-D-Ribitylamino)-5-aminouracil + phosphate in the cytosol. pyrimidine phosphatase (EC 3.1.3.-), no gene assigned. MetaNetX MNXR4352.
- GTP + 3 H2O → 2,5-Diamino-6-(ribosylamino)-4-(3H)-pyrimidinone 5-phosphate + Formate + 2 H+ + Diphosphate in the cytosol. GTP cyclohydrolase II (25drapp) (EC 3.5.4.25), encoded by 300269.11.peg.2169.
- 2,5-Diamino-6-(ribosylamino)-4-(3H)-pyrimidinone 5-phosphate + H2O + H+ → 5-Amino-6-(5-phosphoribosylamino)uracil + Ammonium in the cytosol. diaminohydroxyphosphoribosylaminopryrimidine deaminase (25drapp) (EC 3.5.4.26), encoded by 300269.12.447_2_5.peg.
- ATP + GTP → AMP + Guanosine 3-diphosphate 5-triphosphate + H+ in the cytosol. GTP diphosphokinase (EC 2.7.6.5), encoded by g.720.peg.2526 or g.720.peg.3750. MetaNetX MNXR69192.
- H2O + NMN → phosphate + N-Ribosylnicotinamide in the cytosol. 5-Nucleotidase (dTMP) (EC 3.1.3.35, 3.1.3.5, 3.1.3.89), encoded by (g.720.peg.5609 or g.720.peg.4094) or g.720.peg.4766. MetaNetX MNXR15016.

Subsystem: Vitamin B2 metabolism